2807624.3 (emmamglass/PATHGENN), a genome-scale metabolic model of Staphylococcus sp. SM9054: subsystems with one or two reactions
The model file names no subsystems; reactions are grouped by the subsystem or pathway that their identifiers have in BiGG, VMH, KEGG or MetaCyc, so a group may be only a fragment of its pathway.
Gene identifiers with a prefix, such as bacc:BRDCF_p905, appear to be sequence matches in KEGG and can belong to other species.

Lipopolysaccharide biosynthesis
1. Udp-2,3-Bis(3-Hydroxytetradecanoyl)Glucosamine:2,3-Bis-(3-Hydroxytetradecanoyl)-Alpha-D-Glucosaminyl-1-Phosphate 2,3-Bis(3-Hydroxytetradecanoyl)-Glucosaminyltransferase, EC 2.4.1.182
   UDP-2,3-bis(3-hydroxytetradecanoyl)glucosamine + Lipid X <-> Lipid A disaccharide + UDP  (cytosol)
   Genes: bacc:BRDCF_p905
2. CTP:3-deoxy-D-manno-octulosonate cytidylyltransferase, EC 2.7.7.38
   KDO + CTP -> CMP-KDO + PPi + H+  (cytosol)
   Genes: lyj:FKV23_08795

C5-Branched dibasic acid metabolism
1. Itaconate--CoA ligase (ADP-forming), EC 6.2.1.5
   Itaconate + ATP + CoA <-> Itaconyl-CoA + ADP + Phosphate  (cytosol)
   Genes: sam:MW1129 or sau:SA1088

Biosynthesis of unsaturated fatty acids
1. rxn07573, EC 1.1.1.-
   3-Oxostearoyl-CoA + NADPH + H+ <-> 3-Hydroxystearoyl-CoA + NADP  (cytosol)
   Genes: orh:Ornrh_2321 or sac:SACOL1245 or sac:SACOL1299 or dte:Dester_1016

Phosphonate and phosphinate metabolism
1. acetyl-CoA:demethylphosphinothricin N-acetyltransferase, EC 2.3.1.-, 2.3.1.183
   Demethylphosphinothricin + Acetyl-CoA <-> N-Adpt + CoA + H+  (cytosol)
   Genes: mmw:Mmwyl1_0493

Butirosin and neomycin biosynthesis
1. FMN reductase, EC 1.5.1.-, 1.5.1.29, 1.5.1.38
   NADPH + FMN + H+ <-> NADP + FMNH2  (cytosol)
   Genes: sam:MW0316 or sac:SACOL0453 or ava:Ava_2443

molybdenum cofactor biosynthesis
1. ATP:molybdopterin adenylyltransferase, EC 2.7.7.75
   Molybdopterin + ATP <-> 5'-O-{[({[(5aR,8R,9aR)-2-amino-4-oxo-6-sulfanyl-7-sulfido-3,5,5a,8,9a,10-hexahydro-4H-pyrano[3,2-g]pteridin-8-yl]methoxy}phosphinato)oxy]phosphinato}adenosine + PPi  (cytosol)
   Genes: sam:MW2193
2. Adenylyl-Molybdopterin:Molybdate Molybdate Transferase (Amp-Forming), EC 2.10.1.1
   Molybdate + 5'-O-{[({[(5aR,8R,9aR)-2-amino-4-oxo-6-sulfanyl-7-sulfido-3,5,5a,8,9a,10-hexahydro-4H-pyrano[3,2-g]pteridin-8-yl]methoxy}phosphinato)oxy]phosphinato}adenosine + H+ <-> Mo-molybdopterin + H2O + AMP  (cytosol)
   Genes: aai:AARI_04680 or sue:SAOV_2312c or iva:Isova_2221

Carbon fixation in photosynthetic organisms
1. Transketolase, Putative, EC 2.2.1.1
   D-fructose-6-phosphate + Glyceraldehyde3-phosphate <-> D-Xylulose5-phosphate + D-Erythrose4-phosphate  (cytosol)
   Genes: apv:Apar_0129 or suj:SAA6159_01209
2. Sedoheptulose 1,7-Bisphosphate D-Glyceraldehyde-3-Phosphate-Lyase, EC 4.1.2.-, 4.1.2.13
   Glycerone-phosphate + D-Erythrose4-phosphate <-> Sedoheptulose 1,7-bisphosphate  (cytosol)
   Genes: sau:SA1927 or sau:SA2399

Carbon fixation pathways in prokaryotes
1. Propanoyl-Coa:Nadp+ 2-Oxidoreductase, Nucleus, EC 1.3.1.-, 1.3.1.84
   Propionyl-CoA + NADP <-> Acrylyl-CoA + NADPH + H+  (cytosol)
   Genes: sab:SAB1296c or sam:MW2291

glycerol degradation V
1. Phosphoenolpyruvate:glycerone phosphotransferase, EC 2.7.1.121
   Glycerone + Phosphoenolpyruvate -> Pyruvate + Glycerone-phosphate  (cytosol)
   Genes: sau:SA0606 or cale:FDN13_06220 or cai:Caci_1098 or sav:SAV0652 or saun:SAKOR_00644

cyanate degradation
1. Carbonic acid hydro-lyase, EC 4.2.1.1
   H+ + H2CO3 <-> H2O + CO2  (cytosol)
   Genes: asip:AQUSIP_11000

pyruvate fermentation to acetate and lactate I
1. Pyruvate Dehydrogenase, EC 1.2.1.-, 1.2.1.M10, 1.2.4.1
   NAD + CoA + Pyruvate <-> NADH + CO2 + Acetyl-CoA  (cytosol)
   Genes: sau:SA0946 or sau:SA0943-1 or sau:SA1349 or grc:GI584_10235 or sau:SA0944 or sau:SA0945

superpathway of cytosolic glycolysis (plants), pyruvate dehydrogenase and TCA cycle
1. 2-Oxoglutarate dehydrogenase complex, EC 1.2.1.M9, 1.2.4.2, 1.8.1.4
   NAD + CoA + 2-Oxoglutarate <-> NADH + CO2 + Succinyl-CoA  (cytosol)
   Genes: sau:SA0946 or sau:SA1349 or sau:SA1244 or grc:GI584_10235 or sav:SAV1413

Lipoic acid metabolism
1. ATP:lipoate adenylyltransferase, EC 2.7.7.63
   (R)-Lipoic acid + ATP -> PPi + Lipoyl-AMP  (cytosol)
   Genes: sac:SACOL0398 or elm:ELI_1701 or sau:SA0884 or chy:CHY_0495
2. rxn07585, EC 2.7.7.63
   Lipoyl-AMP + Apoprotein <-> Protein N6-(lipoyl)lysine + AMP + 2 H+  (cytosol)
   Genes: sac:SACOL0398 or elm:ELI_1701 or sau:SA0884 or chy:CHY_0495

Arachidonic acid metabolism
1. Glutathione: 15-HPETE oxidoreductase, EC 1.11.1.9
   15(S)-HPETE + 2 GSH -> 15(S)-HETE + H2O + Oxidized glutathione  (cytosol)
   Genes: sau:SA1146 or sau:SA2414
2. Glutathione: 5-HPETE oxidoreductase, EC 1.11.1.9
   5(S)-HPETE + 2 GSH -> 5-HETE + H2O + Oxidized glutathione  (cytosol)
   Genes: sau:SA1146 or sau:SA2414

beta-alanine biosynthesis II
1. Propionate--Coa Ligase, EC 6.2.1.1, 6.2.1.17
   ATP + CoA + Propionate -> PPi + AMP + H+ + Propionyl-CoA  (cytosol)
   Genes: sar:SAR1811 or sau:SA2402 or lok:Loa_02491

base-degraded thiamine salvage
1. 4-amino-5-aminomethyl-2-methylpyrimidine aminohydrolase, EC 3.5.99.2
   NH3 + Toxopyrimidine -> (4-amino-2-methylpyrimidin-5-yl)methanaminium + H2O + H+  (cytosol)
   Genes: sau:SA1897

Polyketide sugar unit biosynthesis
1. S-Adenosyl-L-Methionine:Dtdp-3-Amino-3,4,6-Trideoxy-Alpha-D-Glucopyranose 3-N,N-Dimethyltransferase, EC 2.1.1.234
   dTDP-3-amino-3,4,6-trideoxy-alpha-D-glucose + 2 S-Adenosyl-L-methionine -> dTDP-alpha-D-desosamine + 2 S-Adenosyl-homocysteine + 2 H+  (cytosol)
   Genes: ag:AAG13912

Naphthalene degradation
1. Alcohol:Nad+ Oxidoreductase, EC 1.1.1.1
   (2-Naphthyl)methanol + NAD <-> 2-Naphthaldehyde + NADH + H+  (cytosol)
   Genes: sah:SaurJH1_0643 or sau:SA0143 or reh:H16_B1699 or ene:ENT_01630
2. 1-Hydroxymethylnaphthalene:Nad+ Oxidoreductase, EC 1.1.1.1
   1-Naphthalenemethanol + NAD <-> 1-Naphthaldehyde + NADH + H+  (cytosol)
   Genes: sah:SaurJH1_0643 or sau:SA0143 or reh:H16_B1699 or ene:ENT_01630

Retinol metabolism
1. Retinol Dehydrogenase, EC 1.1.1.1, 1.1.1.105
   Retinol + NAD <-> Retinal + NADH + H+  (cytosol)
   Genes: sah:SaurJH1_0643 or reh:H16_B1699 or ene:ENT_01630

Steroid degradation
1. Androsta-1,4-Diene-3,17-Dione,Nadh:Oxygen Oxidoreductase (9Alpha-Hydroxylating), EC 1.14.13.142
   1,4-Androstadiene-3,17-dione + NADH + O2 + H+ -> 9alpha-Hydroxyandrosta-1,4-diene-3,17-dione + H2O + NAD  (cytosol)
   Genes: pve:UC34_06905

ribose phosphorylation
1. D-Ribose Pyranase, EC 5.-.-.-, 5.4.99.-, 5.4.99.62
   Ribose <-> beta-D-Ribofuranose  (cytosol)
   Genes: sau:SA0259

Caprolactam degradation
1. epsilon-Caprolactone lactonohydrolase, EC 3.1.1.-, 3.1.1.17
   2-Oxepanone + H2O -> 6-Hydroxyhexanoate + H+  (cytosol)
   Genes: lyg:C1N55_02070 or lmoi:VV02_16325 or lmoi:VV02_08280 or cbw:RR42_s1723 or seq:SZO_15360
2. N-cyclohexylformamide hydro-lyase, EC 4.2.1.103
   N-Cyclohexylformamide + H+ <-> Cyclohexyl isocyanide + H2O  (cytosol)
   Genes: bdf:WI26_18185

Synthesis and degradation of ketone bodies
1. Hydroxymethylglutaryl Coa Synthase, Mitochondrial, EC 2.3.3.10, 4.1.3.5
   H2O + Acetyl-CoA + Acetoacetyl-CoA -> HMG-CoA + CoA + H+  (cytosol)
   Genes: sau:SA2334

Phenylpropanoid biosynthesis
1. S-Adenosyl-L-Methionine:Caffeoyl-Coa 3-O-Methyltransferase, EC 2.1.1.104
   5-Hydroxyferuloyl-CoA + S-Adenosyl-L-methionine <-> Sinapoyl-CoA + S-Adenosyl-homocysteine + H+  (cytosol)
   Genes: bce:BC4378
2. Beta-D-Glucosyl-2-Coumarinate Glucohydrolase, EC 3.2.1.21
   beta-D-Glucosyl-2-coumarinate + H2O <-> 2-Coumarinate + beta-D-Glucose  (cytosol)
   Genes: mfol:DXT68_14260

enterobacterial common antigen biosynthesis
1. Udp-N-Acetyl-D-Glucosamine:Undecaprenyl-Phosphate N-Acetyl-D-Glucosamine Phosphotransferase, EC 2.7.8.33
   UDP-N-acetylglucosamine + Undecaprenylphosphate <-> Undecaprenyl diphospho N-acetyl-glucosamine + UMP  (cytosol)
   Genes: sam:MW0709

superpathway of seleno-compound metabolism
1. O3-Acetyl-L-serine acetate-lyase (adding hydrogen sulfide), EC 2.5.1.47
   O-Acetyl-L-serine + Selenide <-> Acetate + Selenocysteine  (cytosol)
   Genes: sesp:BN6_39490 or carc:NY10_1407 or sau:SA0471

fatty acid beta-oxidation II (peroxisome)
1. Acyl-Coa Oxidase, EC 1.3.3.6
   Hexanoyl-CoA + O2 -> (2E)-Hexenoyl-CoA + H2O2  (cytosol)
   Genes: csh:Closa_3930

Aminoacyl-tRNA biosynthesis
1. Glu-Trna(Gln):L-Glutamine Amido-Ligase(Adp-Forming), EC 6.3.5.7
   Glu-tRNA(Gln) + H2O + ATP + L-Glutamine <-> Gln-tRNA(Gln) + ADP + Phosphate + L-Glutamate + H+  (cytosol)
   Genes: sah:SaurJH1_1989 or sau:SA1715 or sau:SA1717
2. Asp-tRNA(Asn):L-glutamine amido-ligase (ADP-forming), EC 6.3.5.6
   Asn-tRNA(Asn) + ADP + Phosphate + L-Glutamate + 2 H+ <-> Asp-tRNA(Asn) + H2O + ATP + L-Glutamine  (cytosol)
   Genes: sah:SaurJH1_1989 or sau:SA1715 or sau:SA1717

Geraniol degradation
1. 3-methylcrotonyl-CoA:acetyl-CoA C-acyltransferase, EC 2.3.1.-, 2.3.1.16
   5-Methyl-3-oxo-4-hexenoyl-CoA + CoA <-> Dimethylacryloyl-CoA + Acetyl-CoA  (cytosol)
   Genes: sau:SA0223
2. 7-methyl-3-oxo-6-octenoyl-CoA:acetyl-CoA C-acyltransferase, EC 2.3.1.-, 2.3.1.16
   7-Methyl-3-oxo-6-octenoyl-CoA + CoA <-> 5-Methylhex-4-enoyl-CoA + Acetyl-CoA  (cytosol)
   Genes: sau:SA0223

Ethylbenzene degradation
1. R05506, EC 2.3.1.-, 2.3.1.16
   Benzoyl acetyl-CoA + CoA <-> Benzoyl-CoA + Acetyl-CoA  (cytosol)
   Genes: sau:SA0223

Ether lipid metabolism
1. Plasmenylethanolamine ethanolamine phosphohydrolase, EC 3.1.4.3
   Plasmenylethanolamine + H2O <-> 1-Alkenyl-2-acylglycerol + H+ + Phosphoethanolamine  (cytosol)
   Genes: sam:MW1940 or suf:SARLGA251_18220
2. R07385, EC 3.1.4.4
   H2O + Plasmenylethanolamine <-> 2-Acyl-1-(1-alkenyl)-sn-glycero-3-phosphate + H+ + Aminoethanol  (cytosol)
   Genes: tbd:Tbd_1474

Sphingolipid metabolism
1. Sulfatide sulfohydrolase, EC 3.1.6.1, 3.1.6.8
   Sulfatide + H2O <-> Sulfate + H+ + Cerebroside  (cytosol)
   Genes: vir:X953_15095
2. Acylneuraminyl hydrolase, EC 3.2.1.18
   Cerebroside + 5-acetamido-3,5-dideoxy-D-glycero-beta-D-galacto-non-2-ulopyranosonate <-> GM4 + H2O  (cytosol)
   Genes: smb:smi_0601

Lysine degradation
1. D-Lysine:2-oxocarboxylate aminotransferase, EC 2.6.1.21
   D-Lysine + 2-Oxo acid <-> 2-Oxo-6-aminocaproate + D-Amino acid  (cytosol)
   Genes: sac:SACOL1800

4-hydroxyphenylacetate degradation
1. 4-Hydroxy-2-Oxo-Heptandioate Succinate Semialdehyde-Lyase (Pyruvate-Forming), EC 4.1.2.-, 4.1.2.52
   4-Hydroxy-2-ketopimelate <-> Pyruvate + 4-Oxobutanoate  (cytosol)
   Genes: pol:Bpro_4781

Biosynthesis of ansamycins
1. 1-deoxy-1-imino-D-erythrose 4-phosphate synthase, EC 2.2.1.1
   Aminofructose 6-phosphate + ribose-5-phosphate <-> Iminoerythrose 4-phosphate + Sedoheptulose7-phosphate  (cytosol)
   Genes: apv:Apar_0129 or suj:SAA6159_01209

trehalose degradation I (low osmolarity)
1. R06113, EC 3.2.1.122, 3.2.1.93
   H2O + Trehalose 6-phosphate <-> beta-D-Glucose + beta-D-Glucose 6-phosphate  (cytosol)
   Genes: suf:SARLGA251_04080

Steroid hormone biosynthesis
1. Estrone 3-sulfate sulfohydrolase, EC 3.1.6.1, 3.1.6.2
   Estrone 3-sulfate + H2O -> Estrone + Sulfate + H+  (cytosol)
   Genes: vir:X953_15095

Penicillin and cephalosporin biosynthesis
1. N-(5-Amino-5-Carboxypentanoyl)-L-Cysteinyl-D-Valine Synthase, EC 6.3.2.26
   H2O + 3 ATP + L-Cysteine + L-Valine + L-2-Aminoadipate -> ACV + 3 PPi + 3 AMP + 6 H+  (cytosol)
   Genes: amyy:YIM_39185

unsaturated, even numbered fatty acid beta-oxidation
1. Atech2, EC 4.2.1.119, 4.2.1.17, 4.2.1.55
   3-Hydroxybutanoyl-CoA <-> H2O + Crotonyl-CoA  (cytosol)
   Genes: dex:HWD60_13890

Steroid biosynthesis
1. Farnesyl-diphosphate:farnesyl-diphosphate farnesyltransferase, EC 2.5.1.-, 2.5.1.103, 2.5.1.21
   2 Farnesyldiphosphate -> PPi + H+ + Presqualene diphosphate  (cytosol)
   Genes: sam:MW2483

citrate lyase activation
1. Atp:3'-Dephospho-Coa 5-Triphosphoribosyltransferase, EC 2.4.2.52, 2.7.8.25
   ATP + Dephospho-CoA <-> 2'-(5''-triphosphoribosyl)-3'-dephospho-CoA + Adenine  (cytosol)
   Genes: auh:AWM75_07060

rubber biosynthesis
1. Farnesyl Diphosphate:Isopentenyl Diphosphate Farnesyl Cistransferase, EC 2.5.1.-
   Isopentenyldiphosphate + Farnesyldiphosphate -> trans,trans,cis-Geranylgeranyl diphosphate + PPi + H+  (cytosol)

L-lysine biosynthesis I
1. L-Aspartate-4-Semialdehyde Hydro-Lyase (Adding Pyruvate And Cyclizing), EC 4.2.1.52
   Pyruvate + L-Aspartate4-semialdehyde -> Dihydrodipicolinate + 2 H2O + H+  (cytosol)

poly(ribitol phosphate) wall teichoic acid biosynthesis I (B. subtilis)
1. Udp-N-Acetyl-D-Mannosamine:N-Acetyl-Beta-D-Glucosaminyldiphosphoundecaprenol Beta-1,4-N-Acetylmannosaminyltransferase, EC 2.4.1.187
   Undecaprenyl diphospho N-acetyl-glucosamine + UDP-N-acetyl-D-mannosamine <-> N-Acetyl-beta-D-mannosaminyl-1,4-N-acetyl-D- glucosaminyldiphosphoundecaprenol + UDP  (cytosol)

iron reduction and absorption
1. RXN-9458.ce
   2 Fe2+ [extracellular] <-> 2 Fe2+ [cytosol]

nitrate reduction I (denitrification)
1. Trans-Rxn0-239.Cp
   Nitrite [extracellular] + Nitrate [extracellular] <-> Nitrite [cytosol] + Nitrate [cytosol]

capsaicin biosynthesis
1. rxn41088_c
   9 NADPH + 8 H+ + Isobutyryl-CoA + 2 Malonyl-acyl-carrierprotein- <-> (E)-8-methyl-6-nonenoate + 5 H2O + 9 NADP + CoA + 2 ACP  (cytosol)
2. RXN-8926
   3 H2O + H+ + Isobutyryl-CoA + 2 Malonyl-acyl-carrierprotein- <-> 4 O2 + CoA + 2 ACP + (E)-8-methyl-6-nonenoate  (cytosol)

nitrate reduction II (assimilatory)
1. Ferredoxin-Nitrite Reductase, EC 1.7.7.1
   6 Oxidized-ferredoxins + 2 H2O + NH3 <-> 6 Reduced-ferredoxins + 7 H+ + Nitrite  (cytosol)

hydrogen production I
1. bifurcating [FeFe] hydrogenase, EC 1.12.1.4
   NAD + 2 H2 + 2 Oxidized-ferredoxins <-> NADH + 3 H+ + 2 Reduced-ferredoxins  (cytosol)

nitrite-dependent anaerobic methane oxidation
1. R09996
   2 NO <-> O2 + N2  (cytosol)